1310.8 (emmamglass/PATHGENN): Lysine biosynthesis
Organism: Streptococcus sobrinus
11 reactions and 17 genes.
The model file names no subsystems; reactions are grouped by the subsystem or pathway that their identifiers have in BiGG, VMH, KEGG or MetaCyc, so a group may be only a fragment of its pathway.
The model names genes by KEGG entries, such as ssob:DK181_02715. These are probably homologs, not this organism's own genes.

1. N-Succinyl-LL-2,6-diaminoheptanedioate amidohydrolase, EC 3.5.1.18
   N-Succinyl-L-2,6-diaminopimelate + H2O ⇌ Succinate + LL-2,6-Diaminopimelate  (cytosol)
   Genes: ssob:DK181_02715 or ssob:DK181_05565 or stc:str1127

2. N6-Acetyl-LL-2,6-diaminoheptanedioate amidohydrolase, EC 3.5.1.47
   N-acetyl-LL-2,6-diaminopimelate + H2O ⇌ LL-2,6-Diaminopimelate + Acetate  (cytosol)
   Genes: ssob:DK181_10065

3. DAP-decarboxylase, EC 4.1.1.20
   meso-2,6-Diaminopimelate + H+ → L-Lysine + CO2  (cytosol)
   Genes: caer:CSV91_01285 or odi:ODI_R2449 or ssob:DK181_02930

4. 2-Aminoadipic Aminotransferase, EC 2.6.1.39
   L-2-Aminoadipate + 2-Oxoglutarate ⇌ 2-Oxoadipate + L-Glutamate  (cytosol)
   Genes: eac:EAL2_c09840 or psor:RSJ16_02955 or emo:DM558_07875

5. N-Succinyl-L-2,6-Diaminoheptanedioate:2-Oxoglutarate Amino-Transferase, EC 2.6.1.17
   2-Oxoglutarate + N-Succinyl-L-2,6-diaminopimelate ⇌ N-Succinyl-L-2-amino-6-oxopimelate + L-Glutamate  (cytosol)
   Genes: ssob:DK181_03350

6. Acetyl-L,L-diaminopimelate aminotransferase, EC 2.6.1.-
   2-Oxoglutarate + N-acetyl-LL-2,6-diaminopimelate ⇌ L-2-Acetamido-6-oxopimelate + L-Glutamate  (cytosol)
   Genes: ssob:DK181_00215

7. Succinyl-Coa:2,3,4,5-Tetrahydropyridine-2,6-Dicarboxylate N-Succinyltransferase, EC 2.3.1.117
   H2O + Succinyl-CoA + tetrahydrodipicolinate ⇌ N-Succinyl-L-2-amino-6-oxopimelate + CoA  (cytosol)
   Genes: ssob:DK181_10060

8. (S)-2,3,4,5-tetrahydropyridine-2,6-dicarboxylate:NAD(P)+ oxidoreductase, EC 1.3.1.26
   tetrahydrodipicolinate + NAD ⇌ Dihydrodipicolinate + NADH + H+  (cytosol)
   Genes: ssob:DK181_05010

9. (S)-2,3,4,5-tetrahydropyridine-2,6-dicarboxylate:NAD(P)+ oxidoreductase, EC 1.3.1.26
   NADP + tetrahydrodipicolinate ⇌ NADPH + H+ + Dihydrodipicolinate  (cytosol)
   Genes: ssob:DK181_05010

10. Udp-N-Acetylmuramoyl-L-Alanyl-D-Glutamate:(L)-Meso-2,6-Diaminoheptanedioate Gamma-Ligase (Adp-Forming), EC 6.3.2.13
   ATP + meso-2,6-Diaminopimelate + UDP-N-acetylmuramoyl-L-alanyl-D-glutamate → UDP-N-acetylmuramoyl-L-alanyl-D-gamma-glutamyl-meso-2-6-diaminopimelate + ADP + Phosphate + H+  (cytosol)

11. UDP-N-acetylmuramoyl-L-alanyl-D-glutamyl-meso-2,6-diaminopimeloyl-D-alanyl-D-alanine synthetase, EC 6.3.2.10, 6.3.2.15
   UDP-N-acetylmuramoyl-L-alanyl-D-gamma-glutamyl-meso-2-6-diaminopimelate + ATP + Ala-Ala ⇌ ADP + Phosphate + H+ + UDP-N-acetylmuramoyl-L-alanyl-D-glutamyl-6-carboxy-L-lysyl-D-alanyl- D-alanine  (cytosol)
   Genes: slac:SKTS_14590 or hmo:HM1_1592 or ssob:DK181_07215

Genes: ssob:DK181_02715, ssob:DK181_05565, stc:str1127, caer:CSV91_01285, odi:ODI_R2449, ssob:DK181_02930, slac:SKTS_14590, hmo:HM1_1592, ssob:DK181_07215, eac:EAL2_c09840, psor:RSJ16_02955, emo:DM558_07875, ssob:DK181_05010, ssob:DK181_03350, ssob:DK181_10060, ssob:DK181_10065, ssob:DK181_00215